Pentose and glucuronate interconversions in Yarrowia lipolytica
Subsystem of v4.1.2 (Halion1/dFBA-Y.lipo), a genome-scale metabolic model of Yarrowia lipolytica. It holds 15 reactions and 23 genes.

- D-glyceraldehyde + H+ + NADPH => glycerol + NADP(+) in the cytoplasm. alcohol dehydrogenase (glycerol, NADP) (EC 1.1.1.-, 1.1.1.21), encoded by YALI0A15906g or YALI0B07117g or YALI0B21780g or YALI0C09119g or YALI0C13508g or YALI0D04092g or YALI0D07634g or YALI0E18348g or YALI0F06974g or YALI0F18590g. PMID 12210903. Reaction included due to bidirectional BLAST with S. cerevisiae gene, added by getModelFromHomology
- 2-methylbutanal + H+ + NADPH => 2-methylbutanol + NADP(+) in the cytoplasm. aldehyde dehydrogenase (2-methylbutanol, NADP) (EC 1.1.1.-, 1.1.1.2), encoded by YALI0A15906g or YALI0B07117g or YALI0B21780g or YALI0C09119g or YALI0C13508g or YALI0D04092g or YALI0E18348g or YALI0F06974g or YALI0F18590g. PMID 12210903, 12423374. Reaction included due to bidirectional BLAST with S. cerevisiae gene, added by getModelFromHomology
- H+ + NADPH + L-arabinose => NADP(+) + L-arabinitol in the cytoplasm. arabinose reductase (EC 1.1.1.-, 1.1.1.21), encoded by YALI0D07634g. Reaction included due to bidirectional BLAST with S. cerevisiae gene, added by getModelFromHomology
- D-glucitol + NAD => D-fructose + H+ + NADH in the cytoplasm. D-sorbitol dehydrogenase (D-fructose producing) (EC 1.1.1.14), encoded by YALI0E12463g. Reaction included due to orthology and bidirectional BLAST with S. cerevisiae gene, added by getModelFromHomology
- H+ + methylglyoxal + NADPH => (S)-lactaldehyde + NADP(+) in the cytoplasm. L-lactaldehyde:NADP+ 1-oxidoreductase (EC 1.1.1.-, 1.1.1.21, 1.1.1.265, 1.1.1.283), encoded by YALI0B08052g or YALI0C20251g or YALI0D07062g or YALI0D07634g or YALI0D08778g or YALI0D11616g or YALI0D12386g or YALI0F09097g or YALI0F24937g. PMID 12722185.
- L-glucitol + NAD => H+ + L-sorbose + NADH in the cytoplasm. L-sorbitol dehydrogenase (L-sorbose-producing) (EC 1.1.1.14), encoded by YALI0E12463g. Reaction included due to orthology and bidirectional BLAST with S. cerevisiae gene, added by getModelFromHomology
- D-ribulose 5-phosphate <=> D-xylulose 5-phosphate in the cytoplasm. ribulose 5-phosphate 3-epimerase (EC 5.1.3.1), encoded by YALI0C11880g. PMID 9032985. Reaction included due to orthology and bidirectional BLAST with S. cerevisiae gene, added by getModelFromHomology
- D-glucose 1-phosphate + H+ + UTP <=> diphosphate + UDP-D-glucose in the cytoplasm. UTP-glucose-1-phosphate uridylyltransferase (EC 2.7.7.9), encoded by YALI0A02310g. PMID 7588797. Reaction included due to orthology and bidirectional BLAST with S. cerevisiae gene, added by getModelFromHomology
- H2O + 2 NAD + UDP-D-glucose <=> 3 H+ + 2 NADH + UDP-D-glucuronate in the cytoplasm. UDP-glucose:NAD+ 6-oxidoreductase (EC 1.1.1.22), encoded by YALI0D02321g. Reaction curated by previous model reconstruction (iNL895, iYL619_PCP, etc.)
- H+ + NADPH + D-xylose => NADP(+) + xylitol in the cytoplasm. xylose reductase (EC 1.1.1.-, 1.1.1.21), encoded by YALI0D07634g. Reaction included due to bidirectional BLAST with S. cerevisiae gene, added by getModelFromHomology
- NAD + xylitol => D-xylulose + H+ + NADH in the cytoplasm. xylitol dehydrogenase (D-xyulose-forming) (EC 1.1.1.9), encoded by YALI0E12463g. Reaction included due to orthology and bidirectional BLAST with S. cerevisiae gene, added by getModelFromHomology
- ATP + D-xylulose => ADP + D-xylulose 5-phosphate + H+ in the cytoplasm. xylulokinase (EC 2.7.1.17), encoded by YALI0F10923g. Reaction included due to orthology and bidirectional BLAST with S. cerevisiae gene, added by getModelFromHomology
- D-xylulose + H+ + NADH <=> NAD + D-arabinitol in the cytoplasm. arabinitol dehydrogenase (EC 1.1.1.11), no gene assigned. Manual curation from iYali4
- ADP + D-erythrose 4-phosphate <=> ATP + erythrose in the cytoplasm. erythrose kinase, no gene assigned. Manual curation from iYali4
- H+ + NADH + erythrose <=> NAD + erythritol in the cytoplasm. erythrose reductase (EC 1.1.1.21), encoded by YALI0D07634g or YALI0F18590g or YALI0C13508g. Manual curation from iYali4

Genes: YALI0A15906g, YALI0B07117g, YALI0B21780g, YALI0C09119g, YALI0C13508g, YALI0D04092g, YALI0D07634g, YALI0E18348g, YALI0F06974g, YALI0F18590g, YALI0E12463g, YALI0B08052g, YALI0C20251g, YALI0D07062g, YALI0D08778g, YALI0D11616g, YALI0D12386g, YALI0F09097g, YALI0F24937g, YALI0C11880g, YALI0A02310g, YALI0F10923g, YALI0D02321g